OptFlux repository model iLB1027_lipid: Metabolism of other amino acids: Glutathione metabolism
Organism: an organism that the file does not name
1 reaction and 1 gene.
The model file names no subsystems; reactions are grouped by the subsystem or pathway that their identifiers have in BiGG, VMH, KEGG or MetaCyc, so a group may be only a fragment of its pathway.

1. glutathione synthase (GTHS_h), EC 6.3.2.3
   gamma-L-Glutamyl-L-cysteine + ATP + Glycine -> H+ + ADP + Phosphate + Glutathione, reduced  (chloroplast)
   Genes: G_303573